FNEF8-bin_29_2 (celawson87/reverseEcology): Streptomycin biosynthesis
Organism: an organism or community that the file does not name
6 reactions and 9 genes.
The model file names no subsystems; reactions are grouped by the subsystem or pathway that their identifiers have in BiGG, VMH, KEGG or MetaCyc, so a group may be only a fragment of its pathway.

- Glucose-1-phosphate + TTP <-> PPi + dTDPglucose in the cytosol. dTTP:alpha-D-glucose-1-phosphate thymidylyltransferase (EC 2.7.7.24), encoded by FNEF8-bin_29_2_CDS_3799.
- dTDPglucose -> H2O + dTDP-4-oxo-6-deoxy-D-glucose in the cytosol. dTDPglucose 4,6-hydro-lyase (EC 4.2.1.46), encoded by FNEF8-bin_29_2_CDS_3806.
- dTDP-4-oxo-6-deoxy-D-glucose <-> dTDP-4-oxo-L-rhamnose in the cytosol. dTDP-4-dehydro-6-deoxy-D-glucose 3,5-epimerase (EC 5.1.3.13), encoded by FNEF8-bin_29_2_CDS_3800.
- NADP + dTDP-rhamnose <-> NADPH + H+ + dTDP-4-oxo-L-rhamnose in the cytosol. dTDP-6-deoxy-L-mannose:NADP+ 4-oxidoreductase (EC 1.1.1.133), encoded by FNEF8-bin_29_2_CDS_3808 or FNEF8-bin_29_2_CDS_3808.
- H2O + Inositol 3-phosphate -> Phosphate + L-Inositol in the cytosol. 1D myo Inositol 3 phosphate phosphohydrolase (EC 3.1.3.25), encoded by FNEF8-bin_29_2_CDS_3313.
- NAD + L-Inositol <-> NADH + H+ + 2-Inosose in the cytosol. myo-Inositol:NAD+ 2-oxidoreductase (EC 1.1.1.18), encoded by FNEF8-bin_29_2_CDS_3514 or FNEF8-bin_29_2_CDS_4693 or FNEF8-bin_29_2_CDS_4696 or FNEF8-bin_29_2_CDS_4810.